fwgem Ectocarpus sp6 SP: dipicolinate biosynthesis
Organism: Ectocarpus
3 reactions and 9 genes.

- L-aspartate 4-semialdehyde + phosphate + NADP+ ⇌ L-aspartyl-4-phosphate + NADPH + H+ in the cytosol. L-Aspartate-4-semialdehyde:NADP+ oxidoreductase (phosphorylating), encoded by Ecto_sp6_S_contig4_11585_1.
- L-aspartate + ATP → L-aspartyl-4-phosphate + ADP in the cytosol. ATP:L-aspartate 4-phosphotransferase, encoded by (Ecto_sp6_S_contig60_14845_1 and Ecto_sp6_S_contig166_4709_1) or (Ecto_sp6_S_contig151_4201_1) or (Ecto_sp6_S_contig116_1765_1).
- pyruvate + L-aspartate 4-semialdehyde → (2S,4S)-4-hydroxy-2,3,4,5-tetrahydrodipicolinate + H2O + H+ in the cytosol. L-Aspartate-4-semialdehyde hydro-lyase (adding pyruvate and, encoded by (Ecto_sp6_S_contig108_1168_1 and Ecto_sp6_S_contig185_5355_1) or (Ecto_sp6_S_contig21_6576_1) or (Ecto_sp6_S_contig13_2835_1).